Folate metabolism in Escherichia coli 3 2303
Subsystem of AGORA2 Escherichia coli 3 2303, a genome-scale metabolic model of Escherichia coli 3 2303, version 2.01. It holds 29 reactions and 32 genes.

1. 4-amino-4-deoxychorismate synthase (ADCS), EC 2.6.1.85
   chorismate + L-glutamine → 4-amino-4-deoxychorismate + L-glutamate  (cytosol)
   Genes: 869691.4.1735_22.peg or 869691.4.991_21.peg

2. 4-aminobenzoate synthase (ADCL), EC 4.1.3.38
   4-amino-4-deoxychorismate → 4-Aminobenzoate + H+ + Pyruvate  (cytosol)
   Genes: 869691.4.3575.peg

3. dihydropteroate synthase (DHPS), EC 2.5.1.15
   2-Amino-4-hydroxy-6-hydroxymethyl-7,8-dihydropteridine + 4-Aminobenzoate → Dihydropteroate + H2O  (cytosol)
   Genes: (WP_000764731.1 or EC32303_RS17280) or WP_000445231.1

4. dihydrofolate synthase (DHFS), EC 6.3.2.12
   ATP + Dihydropteroate + L-glutamate → ADP + 7,8-Dihydrofolate + H+ + phosphate  (cytosol)
   Genes: 869691.4.2541_11_19.peg

5. dihydrofolate reductase (DHFOR2), EC 1.5.1.3
   7,8-Dihydrofolate + NADP+ ⇌ Folate + NADPH  (cytosol)
   Genes: EC32303_RS13735 or (EC32303_RS09545 or WP_000624375.1)

6. Dihydrofolate Reductase (DHFR), EC 1.5.1.3
   7,8-Dihydrofolate + H+ + NADPH ⇌ NADP+ + 5,6,7,8-Tetrahydrofolate  (cytosol)
   Genes: 869691.4.2846_12.peg

7. 5-Formyltetrahydrofolate:L-glutamate N-formiminotransferase (5MTHFGLUNFT)
   5-formyltetrahydrofolate(2-) + L-glutamate ⇌ H+ + N-Formyl-L-glutamate + 5,6,7,8-Tetrahydrofolate  (cytosol)
   Genes: EC32303_RS17800 or WP_000004473.1

8. TetrahydrofolateL-glutamate gamma-ligase (ADP-forming) (FPGS_tm), EC 6.3.2.17
   ATP + L-glutamate + 5,6,7,8-Tetrahydrofolate → ADP + H+ + phosphate + Tetrahydrofolyl-[Glu](2)  (cytosol)
   Genes: 869691.4.2541_11_19.peg

9. Glutamate formiminotransferase (EC 2.1.2.5) @ Glutamate formyltransferase (GLUFORT)
   5-Formiminotetrahydrofolate + L-glutamate ⇌ N-Formimidoyl-L-glutamate + H+ + 5,6,7,8-Tetrahydrofolate  (cytosol)
   Genes: EC32303_RS17800 or WP_000004473.1

10. Glycine Cleavage System (GLYCL), EC 2.1.2.10
   Glycine + NAD+ + 5,6,7,8-Tetrahydrofolate → CO2 + 5,10-Methylenetetrahydrofolate + NADH + Ammonium  (cytosol)
   Genes: WP_001028612.1 or EC32303_RS11740

11. methylenetetrahydrofolate reductase NADPH2 (METFR), EC 1.5.1.20
   5-Methyltetrahydrofolate + NADP+ ⇌ 2 H+ + 5,10-Methylenetetrahydrofolate + NADPH  (cytosol)
   Genes: EC32303_RS12225 or WP_000007523.1

12. Methylenetetrahydrofolate Dehydrogenase (NADP) (MTHFD), EC 1.5.1.5
   5,10-Methylenetetrahydrofolate + NADP+ ⇌ 5,10-Methenyltetrahydrofolate + NADPH  (cytosol)
   Genes: EC32303_RS21100 and EC32303_RS21100

13. aminomethyltransferase (FOMETR)
   5-formyltetrahydrofolate(2-) + H+ ⇌ H2O + 5,10-Methenyltetrahydrofolate  (cytosol)
   Genes: WP_001028612.1 or EC32303_RS11740

14. Methenyltetrahydrofolate Cyclohydrolase (MTHFC), EC 3.5.4.9
   H2O + 5,10-Methenyltetrahydrofolate ⇌ 10-Formyltetrahydrofolate + H+  (cytosol)
   Genes: EC32303_RS21100 and EC32303_RS21100

15. Folylpolyglutamate Synthetase (10Fthf) (FPGS7), EC 6.3.2.17
   10-Formyltetrahydrofolate + ATP + 4 L-glutamate → 10-formyltetrahydrofolate-[Glu](5) + ADP + 3 H2O + H+ + phosphate  (cytosol)
   Genes: EC32303_RS10950 and EC32303_RS10950

16. formyltetrahydrofolate deformylase (FTHFD), EC 3.5.1.10
   10-Formyltetrahydrofolate + H2O → Formate + H+ + 5,6,7,8-Tetrahydrofolate  (cytosol)
   Genes: EC32303_RS06835 or WP_000555857.1

17. rxn03005 (THFHL)
   N2-Formyl-N1-(5-phospho-D-ribosyl)glycinamide + 2 H+ + 5,6,7,8-Tetrahydrofolate ⇌ N1-(5-Phospho-D-ribosyl)glycinamide + H2O + 5,10-Methenyltetrahydrofolate  (cytosol)
   Genes: EC32303_RS11740 or WP_001028612.1

18. dihydropteroate synthase (FOLD3), EC 2.5.1.15
   2-Amino-4-hydroxy-6-hydroxymethyl-7,8-dihydropteridine diphosphate + 4-Aminobenzoate → Dihydropteroate + Diphosphate  (cytosol)
   Genes: 869691.4.1168.peg

19. alkaline phosphatase (Dihydroneopterin) (AKP1), EC 3.1.3.1
   7,8-dihydroneopterin 3-triphosphate(4-) + 3 H2O → Dihydroneopterin + 2 H+ + 3 phosphate  (cytosol)
   Genes: EC32303_RS20410 or WP_000814403.1

20. dihydroneopterin aldolase (DHNPA), EC 4.1.2.25
   Dihydroneopterin → 2-Amino-4-hydroxy-6-hydroxymethyl-7,8-dihydropteridine + glycolaldehyde  (cytosol)
   Genes: 869691.4.4757_7.peg

21. 2-amino-4-hydroxy-6-hydroxymethyldihydropteridine diphosphokinase (HPPK), EC 2.7.6.3
   2-Amino-4-hydroxy-6-hydroxymethyl-7,8-dihydropteridine + ATP → 2-Amino-4-hydroxy-6-hydroxymethyl-7,8-dihydropteridine diphosphate + AMP + H+  (cytosol)
   Genes: 869691.4.2749.peg

22. Meso-diaminopimelate D-dehydrogenase (DAPMDH), EC 1.4.1.16
   meso-2,6-Diaminoheptanedioate + H2O + NADP+ ⇌ H+ + L-2-Amino-6-oxopimelate + NADPH + Ammonium  (cytosol)
   Genes: 869691.4.2062.peg

23. Dihydroneopterin triphosphate pyrophosphatase (DNTPPA), EC 3.6.1.-
   7,8-dihydroneopterin 3-triphosphate(4-) + H2O → Dihydroneopterin monophosphate + H+ + Diphosphate  (cytosol)

24. Dihydroneopterin monophosphate dephosphorylase (DNMPPA), EC 3.6.1.-
   Dihydroneopterin monophosphate + H2O → Dihydroneopterin + phosphate  (cytosol)

25. 5-Formethyltetrahydrofolate Cyclo-Ligase (FTHFCL), EC 6.3.3.2
   5-formyltetrahydrofolate(2-) + ATP → ADP + 5,10-Methenyltetrahydrofolate + phosphate  (cytosol)
   Genes: WP_000192748.1 or EC32303_RS00055

26. GTP 7, 8-8, 9-Dihydrolase (r0120), EC 3.5.4.16
   GTP + H2O → Formamidopyrimidine nucleoside triphosphate  (cytosol)
   Genes: EC32303_RS15435 or (EC32303_RS03345 or WP_001065718.1)

27. Formamidopyrimidine Nucleoside Triphosphate 7, 8-8, 9-Dihydrolase (r0775), EC 3.5.4.16
   Formamidopyrimidine nucleoside triphosphate + H2O → 2,5-Diaminopyrimidine nucleoside triphosphate + Formate + H+  (cytosol)
   Genes: EC32303_RS15435 or (WP_001065718.1 or EC32303_RS03345)

28. GTP 7, 8-8, 9-Dihydrolase (r0777), EC 3.5.4.16
   2,5-Diaminopyrimidine nucleoside triphosphate → 2,5-Diamino-6-(5-triphosphoryl-3,4-trihydroxy-2-oxopentyl)- amino-4-oxopyrimidine  (cytosol)
   Genes: EC32303_RS15435 or (WP_001065718.1 or EC32303_RS03345)

29. 2-Amino-4-Hydroxy-6- (Erythro-1, 2, 3-Trihydroxypropyl) Dihydropteridine Triphosphate 7, 8-8, 9-Dihydrolase (r0708), EC 3.5.4.16
   7,8-dihydroneopterin 3-triphosphate(4-) + H2O → 2,5-Diamino-6-(5-triphosphoryl-3,4-trihydroxy-2-oxopentyl)- amino-4-oxopyrimidine  (cytosol)
   Genes: EC32303_RS15435 or (EC32303_RS03345 or WP_001065718.1)